One subsystem of Model Exported from COBRA Toolbox (emilpaulitz/PCM), a genome-scale metabolic model of an organism or community that the file does not name: 7 reactions and 5 genes.

reaction | equation | compartment | EC | gene rule | PMID
protoheme,NADPH---hemoprotein reductase:oxygen oxidoreductase (alpha-methene-oxidizing, hydroxylating) | 3 O2, oxygen + Heme + 5 H+, proton + 3 [Reduced NADPH---hemoprotein reductase] + 28.605 prot_Q9LQC0 => 3 H2O, water + CO + Biliverdin + 3 [Oxidized NADPH---hemoprotein reductase] + Fe2+ | chloroplast | 1.14.14.18 | At1g58300 | -
(3Z)-phytochromobilin:ferredoxin oxidoreductase | 4 H+, proton + 2 Reduced ferredoxin + Biliverdin + 0.639659 prot_Q9SR43 => 2 Oxidized ferredoxin + (3Z)-Phytochromobilin | chloroplast | 1.3.7.4 | At3g09150 | -
protoheme,NADPH---hemoprotein reductase:oxygen oxidoreductase (alpha-methene-oxidizing, hydroxylating) | 3 O2, oxygen + Heme + 5 H+, proton + 3 [Reduced NADPH---hemoprotein reductase] + 28.1545 prot_Q9C9L4 => 3 H2O, water + CO + Biliverdin + 3 [Oxidized NADPH---hemoprotein reductase] + Fe2+ | chloroplast | 1.14.14.18 | At1g69720 | -
protoheme,NADPH---hemoprotein reductase:oxygen oxidoreductase (alpha-methene-oxidizing, hydroxylating) | 3 O2, oxygen + Heme + 5 H+, proton + 3 [Reduced NADPH---hemoprotein reductase] + 28.3776 prot_O48782 => 3 H2O, water + CO + Biliverdin + 3 [Oxidized NADPH---hemoprotein reductase] + Fe2+ | chloroplast | 1.14.14.18 | At2g26670 | -
coproporphyrinogen-III:S-adenosyl-L-methionine oxidoreductase(decarboxylating) | Coproporphyrinogen_III + 2 S-Adenosylmethionine + 0.44804 prot_standard => 2 L-Methionine + Protoporphyrinogen_IX + 2 5'-Deoxyadenosine + 2 CO2, carbon dioxide | chloroplast | 1.3.98.3 | - | -
pheophorbide-a,ferredoxin:oxygen oxidoreductase (biladiene-forming) | O2, oxygen + 2 H+, proton + 2 Reduced ferredoxin + Pheophorbide a + 1.58349 prot_Q9FYC2 => 2 Oxidized ferredoxin + Red chlorophyll catabolite | chloroplast | 1.14.15.17 | At3g44880 | -
protoheme,reduced ferredoxin:oxygen oxidoreductase (alpha-methene-oxidizing, hydroxylating) | 3 O2, oxygen + Heme + 8 H+, proton + 6 Reduced ferredoxin + 0.44804 prot_standard => 3 H2O, water + 6 Oxidized ferredoxin + CO + Biliverdin + Fe2+ | chloroplast | 1.14.15.20 | - | -

Subsystem: Porphyrin metabolism